One subsystem of AGORA 1.03 Megasphaera elsdenii DSM 20460, a genome-scale metabolic model of Megasphaera elsdenii DSM 20460: 7 reactions and 7 genes.

1. N-acetylglutamate synthase, EC 2.3.1.1
   Acetyl-CoA + L-glutamate(1-) → N-acetyl-L-glutamate(2-) + CoA + H+  (cytosol)

2. Acetylornithine deacetylase, reversible
   N(2)-acetyl-L-ornithine + H2O ⇌ acetate + Ornithine  (cytosol)
   Genes: g.28311.CDS.1651

3. ornithine carbamoyltransferase, EC 2.1.3.3
   Carbamoyl phosphate + Ornithine ⇌ L-citrulline + H+ + phosphate  (cytosol)
   Genes: g.28311.CDS.1726 or g.28311.CDS.1541

4. Ornithine Decarboxylase, EC 4.1.1.17
   H+ + Ornithine → CO2 + Putrescine  (cytosol)
   Genes: g.28311.CDS.467 or g.28311.CDS.1620

5. Spermidine Synthase, EC 2.5.1.16
   S-Adenosylmethioninamine + Putrescine → 5-Methylthioadenosine + H+ + Spermidine  (cytosol)
   Genes: g.28311.CDS.330

6. N-acetyl-g-glutamyl-phosphate reductase, EC 1.2.1.38
   2-acetamido-5-oxopentanoate + NADP+ + phosphate ⇌ N-acetyl-L-gamma-glutamyl phosphate(3-) + H+ + NADPH  (cytosol)
   Genes: g.28311.CDS.1562

7. L-Glutamate 5-Semialdehyde Dehydratase (Spontaneous)
   L-Glutamate 5-semialdehyde → 1-Pyrroline-5-carboxylate + H2O + H+  (cytosol)

Subsystem: Urea cycle